Pentose and glucuronate interconversions in Enterococcus faecium UAA725
Subsystem of AGORA2 Enterococcus faecium UAA725, a genome-scale metabolic model of Enterococcus faecium UAA725, version 2.01. It holds 11 reactions and 13 genes.

1. L-arabinitol:NADP oxidoreductase, EC 1.1.1.21
   L-arabinitol + NADP+ ⇌ L-arabinose + H+ + NADPH  (cytosol)
   Genes: SKK_RS04645
   MetaNetX MNXR757

2. L-arabinose isomerase, EC 5.3.1.4
   L-arabinose ⇌ L-Ribulose  (cytosol)
   Genes: SKK_RS14815
   MetaNetX MNXR5440

3. glucuronate isomerase (D-glucuronate), EC 5.3.1.12
   D-glucuronate ⇌ D-Fructuronate  (cytosol)
   Genes: SKK_RS15700
   MetaNetX MNXR2849

4. Mannonate oxidoreductase, EC 1.1.1.57
   D-Mannonate + NAD+ ⇌ D-Fructuronate + H+ + NADH  (cytosol)
   Genes: SKK_RS06420
   MetaNetX MNXR3421

5. glucuronate isomerase (D-galacturonate), EC 5.3.1.12
   D-Galacturonate ⇌ D-Tagaturonate  (cytosol)
   Genes: SKK_RS15700
   MetaNetX MNXR84894

6. tagaturonate reductase, EC 1.1.1.58
   D-Altronate + NAD+ ⇌ H+ + NADH + D-Tagaturonate  (cytosol)
   Genes: SKK_RS15710
   MetaNetX MNXR4977

7. D-mannonate hydrolyase, EC 4.2.1.8
   D-Mannonate → 2-Dehydro-3-deoxy-D-gluconate + H2O  (cytosol)
   Genes: SKK_RS06665 or SKK_RS06415
   MetaNetX MNXR3617

8. 2-dehydro-3-deoxygluconokinase, EC 2.7.1.178, 2.7.1.45
   2-Dehydro-3-deoxy-D-gluconate + ATP → 2-Dehydro-3-deoxy-D-gluconate 6-phosphate + ADP + H+  (cytosol)
   Genes: SKK_RS16110 or SKK_RS09555

9. L-ribulose-5-phosphate 3-epimerase, EC 5.1.3.22, 5.-.-.-
   L-Ribulose 5-phosphate ⇌ L-Xylulose 5-phosphate  (cytosol)
   Genes: 1157463.3.1111_38.peg
   MetaNetX MNXR5347

10. L-ribulose-phosphate 4-epimerase, EC 5.1.3.4
   L-Ribulose 5-phosphate ⇌ D-xylulose 5-phosphate(2-)  (cytosol)
   Genes: SKK_RS04415 or SKK_RS14810
   MetaNetX MNXR4588

11. Rhamnulokinase, EC 2.7.1.5
   ATP + L-xylulose ⇌ ADP + H+ + L-Xylulose 1-phosphate  (cytosol)
   Genes: SKK_RS09520
   MetaNetX MNXR73818